De Novo Triacylglycerol Biosynthesis TG(14:0/22:0/18:1(11Z)) (SMP0016338, PW017213)

Organism: Homo sapiens
Category: Metabolite Pathway / Metabolic

Summary:
A triglyceride (TG, triacylglycerol, TAG, or triacylglyceride) is an ester derived from glycerol and three fatty acids. Triglycerides are the main constituents of body fat in humans and other animals, as well as vegetable fat. They are also present in the blood to enable the bidirectional transference of adipose fat and blood glucose from the liver, and are a major component of human skin oils. (Wikipedia) De novo biosynthesis of triglycerides is also known as the phosphatidic acid pathway, and it is mainly associated with the liver and adipose tissue. All membrane-localized enzymes are coloured dark green in the image. First, dihydroxyacetone phosphate (or glycerone phosphate) from glycolysis is used by the cytosolic enzyme glycerol-3-phosphate dehydrogenase [NAD(+)] to synthesize sn-glycerol 3-phosphate. Second, the mitochondrial outer membrane enzyme glycerol-3-phosphate acyltransferase esterifies an acyl-group to the sn-1 position of sn-glycerol 3-phosphate to form 1-acyl-sn-glycerol 3-phosphate (lysophosphatidic acid or LPA). The next three steps are localized to the endoplasmic reticulum membrane. The enzyme 1-acyl-sn-glycerol-3-phosphate acyltransferase converts LPA into phosphatidic acid (1,2-diacyl-sn-glycerol 3-phosphate) by esterifying an acyl-group to the sn-2 position of the glycerol backbone. Next, magnesium-dependent phosphatidate phosphatase catalyzes the conversion of phosphatidic acid into diacylglycerol. Last, the enzyme diacylglycerol O-acyltransferase synthesizes triacylglycerol from diacylglycerol and a fatty acyl-CoA.

Proteins:
Glycerol-3-phosphate acyltransferase 1, mitochondrial (GPAM, Q9HCL2); Glycerol-3-phosphate dehydrogenase [NAD(+)], cytoplasmic (GPD1, P21695); 1-acyl-sn-glycerol-3-phosphate acyltransferase alpha (AGPAT1, Q99943); Diacylglycerol O-acyltransferase 1 (DGAT1, O75907); Phosphatidate phosphatase LPIN1 (LPIN1, Q14693)

Metabolites:
Coenzyme A; DG(14:0/22:0/0:0); Dihydroxyacetone phosphate; Docosanoyl-CoA; Glycerol 3-phosphate; Hydrogen Ion; LPA(14:0/0:0); NAD; NADH; PA(14:0/22:0); Phosphate; TG(14:0/22:0/18:1(11Z)); Tetradecanoyl-CoA; Water; cis-Vaccenoyl-CoA

Reactions:
1. NADH + Dihydroxyacetone phosphate + Hydrogen Ion => NAD + Glycerol 3-phosphate; catalysed by Glycerol-3-phosphate dehydrogenase [NAD(+)], cytoplasmic (GPD1)
2. Tetradecanoyl-CoA + Glycerol 3-phosphate => Coenzyme A + LPA(14:0/0:0); catalysed by Glycerol-3-phosphate acyltransferase 1, mitochondrial (GPAM)
3. LPA(14:0/0:0) + Docosanoyl-CoA => Coenzyme A + PA(14:0/22:0); catalysed by 1-acyl-sn-glycerol-3-phosphate acyltransferase alpha (AGPAT1)
4. Water + PA(14:0/22:0) => DG(14:0/22:0/0:0) + Phosphate; catalysed by Phosphatidate phosphatase LPIN1 (LPIN1)
5. DG(14:0/22:0/0:0) + cis-Vaccenoyl-CoA => Coenzyme A + TG(14:0/22:0/18:1(11Z)); catalysed by Diacylglycerol O-acyltransferase 1 (DGAT1)

Linked pathways:
Glycolysis via Dihydroxyacetone phosphate

References:
PMID 18238778, PMID 21873652, PMID 16214399, PMID 8944226, PMID 24549054, PMID 7772607, PMID 14702039, PMID 17974005